Oxidative phosphorylation in Acinetobacter baumannii strain 470.2908
Subsystem of iCN718 strain model 470.2908, a genome-scale metabolic model of Acinetobacter baumannii strain 470.2908. It holds 7 reactions and 30 genes.

- H+ + Nicotinamide adenine dinucleotide - reduced + Ubiquinone-8 -> Nicotinamide adenine dinucleotide + Ubiquinol-8 in the cytosol. NADH dehydrogenase (ubiquinone-8 ), encoded by (ABAYE3048 and ABAYE3049 and ABAYE3050 and ABAYE3051 and ABAYE3052 and ABAYE3053 and ABAYE3054 and ABAYE3055 and ABAYE3056 and ABAYE3057 and ABAYE3058 and ABAYE3059 and ABAYE3060) and (ABAYE0977 or ABAYE1736).
- H+ + Menaquinone 8 + Nicotinamide adenine dinucleotide - reduced -> Menaquinol 8 + Nicotinamide adenine dinucleotide in the cytosol. NADH dehydrogenase (menaquinone-8 & 0 protons), encoded by (ABAYE3048 and ABAYE3049 and ABAYE3050 and ABAYE3051 and ABAYE3052 and ABAYE3053 and ABAYE3054 and ABAYE3055 and ABAYE3056 and ABAYE3057 and ABAYE3058 and ABAYE3059 and ABAYE3060) and (ABAYE0977 or ABAYE1736).
- 2-Demethylmenaquinone 8 + H+ + Nicotinamide adenine dinucleotide - reduced -> 2-Demethylmenaquinol 8 + Nicotinamide adenine dinucleotide in the cytosol. NADH dehydrogenase (demethylmenaquinone-8 & 0 protons), encoded by (ABAYE3048 and ABAYE3049 and ABAYE3050 and ABAYE3051 and ABAYE3052 and ABAYE3053 and ABAYE3054 and ABAYE3055 and ABAYE3056 and ABAYE3057 and ABAYE3058 and ABAYE3059 and ABAYE3060) and (ABAYE0977 or ABAYE1736).
- Flavin adenine dinucleotide reduced + Ubiquinone-8 -> Flavin adenine dinucleotide oxidized + Ubiquinol-8 in the cytosol. Succinate dehyrdogenase, encoded by ABAYE0774 and ABAYE0775 and ABAYE0776 and sdhB.
- 2 H+ [cytosol] + 0.5 O2 [cytosol] + Ubiquinol-8 [cytosol] -> H2O [cytosol] + 2 H+ [extracellular space] + Ubiquinone-8 [cytosol]. Cytochrome oxidase bd (ubiquinol-8: 2 protons), encoded by ABAYE1385 and ABAYE1386 and ABAYE1387 and ABAYE1388 and ABAYE1389 and ((ABAYE1636 and ABAYE1637) or (ABAYE2219 and ABAYE2220)).
- H2O + Diphosphate -> H+ + 2 Phosphate in the cytosol. Inorganic diphosphatase (EC 3.6.1.1), encoded by ABAYE3675.
- ATP C10H12N5O13P3 + Phosphate <-> ADP C10H12N5O10P2 + Diphosphate in the cytosol. Polyphosphate kinase, encoded by ABAYE2803.